PWY-8404 in an organism or community that the file does not name
Subsystem of Leptolyngbya_sp.O-77 (paromita98/RECONSTRUCTION-OF-GENOME-SCALE-METABOLIC-MODEL), a genome-scale metabolic model of an organism or community that the file does not name. It holds 23 reactions and 11 genes.

- 2-Phospho-D-glycerate <-> H2O + Phosphoenolpyruvate in the cytosol. 2-phospho-D-glycerate hydro-lyase (phosphoenolpyruvate-forming) (EC 4.2.1.11), encoded by NZ_AP017367_1_1406654_1407637.
- H+ + ADP + Phosphoenolpyruvate -> Pyruvate + ATP in the cytosol. ATP:pyruvate 2-O-phosphotransferase (EC 2.7.1.40), encoded by NZ_AP017367_1_1684548_1682818 or NZ_AP017367_1_5405587_5404190.
- H+ + Phosphoenolpyruvate + GDP -> Pyruvate + GTP in the cytosol. GTP:pyruvate 2-O-phosphotransferase (EC 2.7.1.40), encoded by NZ_AP017367_1_1684548_1682818 or NZ_AP017367_1_5405587_5404190.
- H+ + Phosphoenolpyruvate + CDP -> Pyruvate + CTP in the cytosol. CTP:pyruvate 2-O-phosphotransferase (EC 2.7.1.40), encoded by NZ_AP017367_1_1684548_1682818 or NZ_AP017367_1_5405587_5404190.
- H+ + UDP + Phosphoenolpyruvate -> Pyruvate + UTP in the cytosol. UTP:pyruvate 2-O-phosphotransferase (EC 2.7.1.40), encoded by NZ_AP017367_1_1684548_1682818 or NZ_AP017367_1_5405587_5404190.
- H+ + Phosphoenolpyruvate + IDP -> Pyruvate + ITP in the cytosol. ITP:pyruvate 2-O-phosphotransferase (EC 2.7.1.40), encoded by NZ_AP017367_1_1684548_1682818 or NZ_AP017367_1_5405587_5404190.
- H+ + Phosphoenolpyruvate + dADP -> Pyruvate + dATP in the cytosol. dATP:pyruvate 2-O-phosphotransferase (EC 2.7.1.40), encoded by NZ_AP017367_1_1684548_1682818 or NZ_AP017367_1_5405587_5404190.
- H+ + Phosphoenolpyruvate + dGDP -> Pyruvate + dGTP in the cytosol. dGTP:pyruvate 2-O-phosphotransferase (EC 2.7.1.40), encoded by NZ_AP017367_1_1684548_1682818 or NZ_AP017367_1_5405587_5404190.
- H+ + Phosphoenolpyruvate + NDP -> Pyruvate + NTP in the cytosol. NTP:pyruvate O2-phosphotransferase (EC 2.7.1.40), encoded by NZ_AP017367_1_1684548_1682818 or NZ_AP017367_1_5405587_5404190.
- ATP + D-Fructose -> H+ + ADP + D-fructose-1-phosphate in the cytosol. ATP:D-fructose 1-phosphotransferase (EC 2.7.1.3), no gene assigned.
- D-fructose-1-phosphate <-> Glycerone-phosphate + D-Glyceraldehyde in the cytosol. D-Fructose 1-phosphate D-glyceraldehyde-3-phosphate-lyase (EC 4.1.2.13, 4.1.2.7), encoded by NZ_AP017367_1_614055_612979.
- Glyceraldehyde3-phosphate <-> Glycerone-phosphate in the cytosol. D-glyceraldehyde-3-phosphate aldose-ketose-isomerase (EC 5.3.1.1), encoded by NZ_AP017367_1_3207865_3208584.
- D-fructose-1,6-bisphosphate <-> Glycerone-phosphate + Glyceraldehyde3-phosphate in the cytosol. D-fructose-1,6-bisphosphate D-glyceraldehyde-3-phosphate-lyase (glycerone-phosphate-forming) (EC 4.1.2.13, 4.1.2.7), encoded by NZ_AP017367_1_614055_612979.
- Sedoheptulose 1,7-bisphosphate <-> Glycerone-phosphate + D-Erythrose4-phosphate in the cytosol. Sedoheptulose 1,7-bisphosphate D-glyceraldehyde-3-phosphate-lyase (EC 4.1.2.13, 4.1.2.7), encoded by NZ_AP017367_1_614055_612979.
- 1,6-di-O-phosphonato-beta-D-fructofuranose <-> Glycerone-phosphate + Glyceraldehyde3-phosphate in the cytosol. beta-D-fructose-1,6-bisphosphate D-glyceraldehyde-3-phosphate-lyase (glycerone-phosphate-forming) (EC 4.1.2.13, 4.1.2.7), encoded by NZ_AP017367_1_614055_612979.
- Phosphate + NAD + Glyceraldehyde3-phosphate <-> H+ + NADH + 1,3-Bisphospho-D-glycerate in the cytosol. D-Glyceraldehyde-3-phosphate:NAD+ oxidoreductase(phosphorylating) (EC 1.2.1.12), encoded by NZ_AP017367_1_245737_246747 or NZ_AP017367_1_2917620_2918612 or NZ_AP017367_1_4434917_4433934.
- 3-Phosphoglycerate + ATP <-> ADP + 1,3-Bisphospho-D-glycerate in the cytosol. ATP:3-phospho-D-glycerate 1-phosphotransferase (EC 2.7.2.3), encoded by NZ_AP017367_1_3010563_3011777.
- ATP + D-Glyceraldehyde -> H+ + ADP + Glyceraldehyde3-phosphate in the cytosol. ATP:D-glyceraldehyde 3-phosphotransferase (EC 2.7.1.28), no gene assigned.
- H2O + DPG -> Phosphate + 2 H+ + 3-Phosphoglycerate in the cytosol. 2,3-bisphospho-D-glycerate 2-phosphohydrolase (EC 5.4.2.11, 3.1.3.13), encoded by NZ_AP017367_1_5404072_5403413.
- 2-Phospho-D-glycerate <-> 3-Phosphoglycerate in the cytosol. 2-Phospho-D-glycerate 2,3-phosphomutase (EC 5.4.2.12), encoded by NZ_AP017367_1_1991916_1990384 or NZ_AP017367_1_5404072_5403413.
- ATP + Volemulose -> ADP + Sedoheptulose 1-phosphate in the cytosol. ATP:sedoheptulose 1-phosphotransferase (EC 2.7.1.3), no gene assigned.
- 3-Phospho-D-erythronate <-> H2O + Phosphoenol-4-deoxy-3-tetrulosonate in the cytosol. 3-Phospho-D-erythronate hydro-lyase (EC 4.2.1.11), encoded by NZ_AP017367_1_1406654_1407637.
- ATP + beta-D-Sedoheptulose -> ADP + Sedoheptulose 1-phosphate in the cytosol. ATP:sedoheptulose 1-phosphotransferase (EC 2.7.1.3), no gene assigned.

Genes: NZ_AP017367_1_1684548_1682818, NZ_AP017367_1_5405587_5404190, NZ_AP017367_1_1406654_1407637, NZ_AP017367_1_3207865_3208584, NZ_AP017367_1_245737_246747, NZ_AP017367_1_2917620_2918612, NZ_AP017367_1_4434917_4433934, NZ_AP017367_1_614055_612979, NZ_AP017367_1_3010563_3011777, NZ_AP017367_1_5404072_5403413, NZ_AP017367_1_1991916_1990384